16bestgem Ectocarpus sp7, a genome-scale metabolic model of Ectocarpus: subsystems with one or two reactions (part 5 of 10)

L-glutamate biosynthesis III
1. L-Glutamate:NADP+ oxidoreductase (deaminating)
   L-glutamate + H2O + NADP+ <-> ammonium + 2-oxoglutarate + NADPH + H+  (cytosol)
   Genes: (Ec_06_008240_1 and Ec_12_008040_1) or (Ec_12_008040_1) or (Ec_06_008240_1) or (Ec_06_001980_1)

glycerol degradation I
1. ATP:glycerol 3-phosphotransferase
   glycerol + ATP <-> H+ + sn-glycerol 3-phosphate + ADP  (cytosol)
   Genes: Ec_21_004370_1
2. DL-glycerol 3-phosphate oxidase (misleading)
   an electron-transfer quinone + sn-glycerol 3-phosphate -> an electron-transfer quinol + glycerone phosphate  (cytosol)
   Genes: (Ec_19_004200_1) or (Ec_10_003310_1) or (Ec_05_003310_2 and Ec_05_003310_4 and Ec_05_003310_3 and Ec_05_003310_1) or (Ec_10_003470_1) or (Ec_19_004110_1 and Ec_19_004110_4 and Ec_19_004110_2 and Ec_19_004110_3)

glycerol degradation II
1. ATP:glycerone phosphotransferase
   dihydroxyacetone + ATP -> H+ + glycerone phosphate + ADP  (cytosol)
   Genes: Ec_18_002130_1

cylindrospermopsin biosynthesis
1. L-Arginine:glycine amidinotransferase
   L-arginine + glycine -> L-ornithine + guanidinoacetate  (cytosol)
   Genes: Ec_12_004390_1

guadinomine B biosynthesis
1. L-Arginine:glycine amidinotransferase
   L-arginine + glycine -> L-ornithine + guanidinoacetate  (cytosol)
   Genes: Ec_12_004390_1

creatine biosynthesis
1. L-Arginine:glycine amidinotransferase
   L-arginine + glycine -> L-ornithine + guanidinoacetate  (cytosol)
   Genes: Ec_12_004390_1
2. S-Adenosyl-L-methionine:guanidinoacetate N-methyltransferase
   S-adenosyl-L-methionine + guanidinoacetate -> H+ + S-adenosyl-L-homocysteine + creatine  (cytosol)
   Genes: Ec_17_003920_1 and Ec_17_003920_2

D-xylose degradation IV
1. Glycolate:NAD+ oxidoreductase
   glycolate + NAD+ <-> H+ + NADH + glyoxylate  (cytosol)
   Genes: (Ec_27_001230_1) or (Ec_10_001240_1)
2. L-Malate glyoxylate-lyase (CoA-acetylating)
   acetyl-CoA + H2O + glyoxylate -> H+ + (S)-malate + CoA  (cytosol)
   Genes: Ec_12_003860_1

L-arabinose degradation IV
1. Glycolate:NAD+ oxidoreductase
   glycolate + NAD+ <-> H+ + NADH + glyoxylate  (cytosol)
   Genes: (Ec_27_001230_1) or (Ec_10_001240_1)
2. L-Malate glyoxylate-lyase (CoA-acetylating)
   acetyl-CoA + H2O + glyoxylate -> H+ + (S)-malate + CoA  (cytosol)
   Genes: Ec_12_003860_1

glycolate and glyoxylate degradation II
1. glycolate dehydrogenase
   an oxidized electron carrier + glycolate -> a reduced two electron carrier + glyoxylate  (cytosol)
   Genes: Ec_16_002060_1
2. L-Malate glyoxylate-lyase (CoA-acetylating)
   acetyl-CoA + H2O + glyoxylate -> H+ + (S)-malate + CoA  (cytosol)
   Genes: Ec_12_003860_1

glycolate and glyoxylate degradation I
1. glycolate dehydrogenase
   an oxidized electron carrier + glycolate -> a reduced two electron carrier + glyoxylate  (cytosol)
   Genes: Ec_16_002060_1

glycolate and glyoxylate degradation III
1. glycolate dehydrogenase
   an oxidized electron carrier + glycolate -> a reduced two electron carrier + glyoxylate  (cytosol)
   Genes: Ec_16_002060_1

glycerophosphodiester degradation
1. GLYCPDIESTER-RXN
   a glycerophosphodiester + H2O -> an alcohol + sn-glycerol 3-phosphate + H+  (cytosol)
   Genes: (Ec_23_002720_1) or (Ec_11_005040_1) or (Ec_23_002410_1) or (Ec_14_002400_1) or (Ec_11_001150_1 and Ec_11_001150_3) or (Ec_07_000040_2 and Ec_17_000750_1 and Ec_23_003220_1 and Ec_09_001120_2 and Ec_09_001960_1 and Ec_09_002000_1 and Ec_07_000040_1)
2. DL-glycerol 3-phosphate oxidase (misleading)
   an electron-transfer quinone + sn-glycerol 3-phosphate -> an electron-transfer quinol + glycerone phosphate  (cytosol)
   Genes: (Ec_19_004200_1) or (Ec_10_003310_1) or (Ec_05_003310_2 and Ec_05_003310_4 and Ec_05_003310_3 and Ec_05_003310_1) or (Ec_10_003470_1) or (Ec_19_004110_1 and Ec_19_004110_4 and Ec_19_004110_2 and Ec_19_004110_3)

glycine biosynthesis I
1. 5,10-Methylenetetrahydrofolate:glycine hydroxymethyltransferase
   L-serine + a tetrahydrofolate <-> glycine + a 5,10-methylenetetrahydrofolate + H2O  (cytosol)
   Genes: (Ec_14_004260_1) or (Ec_24_002640_1) or (Ec_07_005890_1)

methylglyoxal degradation I
1. (R)-S-Lactoylglutathione methylglyoxal-lyase (isomerizing)
   (R)-S-lactoylglutathione <-> methylglyoxal + glutathione  (cytosol)
   Genes: (Ec_27_004330_1) or (Ec_06_008210_1 and Ec_06_008210_3) or (Ec_09_000050_1) or (Ec_19_002580_1) or (Ec_24_000860_1) or (Ec_19_002580_1 and Ec_06_008210_1 and Ec_06_008210_3) or (Ec_14_004210_2 and Ec_14_004210_1) or (Ec_25_000670_1)
2. S-(2-Hydroxyacyl)glutathione hydrolase
   (R)-S-lactoylglutathione + H2O -> H+ + glutathione + (R)-lactate  (cytosol)
   Genes: (Ec_06_010680_1 and Ec_06_010730_1 and Ec_06_010680_2 and Ec_06_010730_3) or (Ec_04_001020_1) or (Ec_06_010730_3) or (Ec_26_006340_1)

geranyl diphosphate biosynthesis
1. Dimethylallyl-diphosphate:isopentenyl-diphosphate
   prenyl diphosphate + 3-methylbut-3-en-1-yl diphosphate -> geranyl diphosphate + diphosphate  (cytosol)
   Genes: (Ec_17_003520_1) or (Ec_00_007350_1) or (Ec_24_002740_1 and Ec_24_002740_2) or (Ec_01_010010_1) or (Ec_02_001750_1) or (Ec_18_000990_1) or (Ec_24_003910_2 and Ec_24_003910_1) or (Ec_28_001820_1) or (Ec_10_003020_1) or (Ec_21_000990_1) or (Ec_06_007980_1) or (Ec_16_004330_1 and Ec_16_004320_1) or (Ec_04_002810_1) or (Ec_20_000720_1) or (Ec_12_003060_1) or (Ec_11_001030_1) or (Ec_08_002270_1) or (Ec_09_002180_1) or (Ec_27_003530_1) or (Ec_16_004320_1) or (Ec_18_003730_1) or (Ec_16_004330_1) or (Ec_17_003520_1 and Ec_18_000990_1) or (Ec_27_006800_2) or (Ec_25_002110_2 and Ec_25_002110_1) or (Ec_12_008380_2 and Ec_12_008380_1) or (Ec_28_000570_1) or (Ec_17_001240_1) or (Ec_01_007830_1) or (Ec_14_006550_1) or (Ec_05_002690_2 and Ec_05_002690_1) or (Ec_00_007360_1) or (Ec_27_004110_2) or (Ec_19_001230_1) or (Ec_03_002210_2)

viridicatumtoxin biosynthesis
1. Dimethylallyl-diphosphate:isopentenyl-diphosphate
   prenyl diphosphate + 3-methylbut-3-en-1-yl diphosphate -> geranyl diphosphate + diphosphate  (cytosol)
   Genes: (Ec_17_003520_1) or (Ec_00_007350_1) or (Ec_24_002740_1 and Ec_24_002740_2) or (Ec_01_010010_1) or (Ec_02_001750_1) or (Ec_18_000990_1) or (Ec_24_003910_2 and Ec_24_003910_1) or (Ec_28_001820_1) or (Ec_10_003020_1) or (Ec_21_000990_1) or (Ec_06_007980_1) or (Ec_16_004330_1 and Ec_16_004320_1) or (Ec_04_002810_1) or (Ec_20_000720_1) or (Ec_12_003060_1) or (Ec_11_001030_1) or (Ec_08_002270_1) or (Ec_09_002180_1) or (Ec_27_003530_1) or (Ec_16_004320_1) or (Ec_18_003730_1) or (Ec_16_004330_1) or (Ec_17_003520_1 and Ec_18_000990_1) or (Ec_27_006800_2) or (Ec_25_002110_2 and Ec_25_002110_1) or (Ec_12_008380_2 and Ec_12_008380_1) or (Ec_28_000570_1) or (Ec_17_001240_1) or (Ec_01_007830_1) or (Ec_14_006550_1) or (Ec_05_002690_2 and Ec_05_002690_1) or (Ec_00_007360_1) or (Ec_27_004110_2) or (Ec_19_001230_1) or (Ec_03_002210_2)

mono-trans, poly-cis decaprenyl phosphate biosynthesis
1. Isopentenyl-diphosphate delta3-delta2-isomerase
   3-methylbut-3-en-1-yl diphosphate <-> prenyl diphosphate  (cytosol)
   Genes: (Ec_11_001030_1) or (Ec_18_002690_1) or (Ec_26_005750_2 and Ec_26_005750_1)
2. Dimethylallyl-diphosphate:isopentenyl-diphosphate
   prenyl diphosphate + 3-methylbut-3-en-1-yl diphosphate -> geranyl diphosphate + diphosphate  (cytosol)
   Genes: (Ec_17_003520_1) or (Ec_00_007350_1) or (Ec_24_002740_1 and Ec_24_002740_2) or (Ec_01_010010_1) or (Ec_02_001750_1) or (Ec_18_000990_1) or (Ec_24_003910_2 and Ec_24_003910_1) or (Ec_28_001820_1) or (Ec_10_003020_1) or (Ec_21_000990_1) or (Ec_06_007980_1) or (Ec_16_004330_1 and Ec_16_004320_1) or (Ec_04_002810_1) or (Ec_20_000720_1) or (Ec_12_003060_1) or (Ec_11_001030_1) or (Ec_08_002270_1) or (Ec_09_002180_1) or (Ec_27_003530_1) or (Ec_16_004320_1) or (Ec_18_003730_1) or (Ec_16_004330_1) or (Ec_17_003520_1 and Ec_18_000990_1) or (Ec_27_006800_2) or (Ec_25_002110_2 and Ec_25_002110_1) or (Ec_12_008380_2 and Ec_12_008380_1) or (Ec_28_000570_1) or (Ec_17_001240_1) or (Ec_01_007830_1) or (Ec_14_006550_1) or (Ec_05_002690_2 and Ec_05_002690_1) or (Ec_00_007360_1) or (Ec_27_004110_2) or (Ec_19_001230_1) or (Ec_03_002210_2)

linalool biosynthesis I
1. Dimethylallyl-diphosphate:isopentenyl-diphosphate
   prenyl diphosphate + 3-methylbut-3-en-1-yl diphosphate -> geranyl diphosphate + diphosphate  (cytosol)
   Genes: (Ec_17_003520_1) or (Ec_00_007350_1) or (Ec_24_002740_1 and Ec_24_002740_2) or (Ec_01_010010_1) or (Ec_02_001750_1) or (Ec_18_000990_1) or (Ec_24_003910_2 and Ec_24_003910_1) or (Ec_28_001820_1) or (Ec_10_003020_1) or (Ec_21_000990_1) or (Ec_06_007980_1) or (Ec_16_004330_1 and Ec_16_004320_1) or (Ec_04_002810_1) or (Ec_20_000720_1) or (Ec_12_003060_1) or (Ec_11_001030_1) or (Ec_08_002270_1) or (Ec_09_002180_1) or (Ec_27_003530_1) or (Ec_16_004320_1) or (Ec_18_003730_1) or (Ec_16_004330_1) or (Ec_17_003520_1 and Ec_18_000990_1) or (Ec_27_006800_2) or (Ec_25_002110_2 and Ec_25_002110_1) or (Ec_12_008380_2 and Ec_12_008380_1) or (Ec_28_000570_1) or (Ec_17_001240_1) or (Ec_01_007830_1) or (Ec_14_006550_1) or (Ec_05_002690_2 and Ec_05_002690_1) or (Ec_00_007360_1) or (Ec_27_004110_2) or (Ec_19_001230_1) or (Ec_03_002210_2)

ipsdienol biosynthesis
1. Dimethylallyl-diphosphate:isopentenyl-diphosphate
   prenyl diphosphate + 3-methylbut-3-en-1-yl diphosphate -> geranyl diphosphate + diphosphate  (cytosol)
   Genes: (Ec_17_003520_1) or (Ec_00_007350_1) or (Ec_24_002740_1 and Ec_24_002740_2) or (Ec_01_010010_1) or (Ec_02_001750_1) or (Ec_18_000990_1) or (Ec_24_003910_2 and Ec_24_003910_1) or (Ec_28_001820_1) or (Ec_10_003020_1) or (Ec_21_000990_1) or (Ec_06_007980_1) or (Ec_16_004330_1 and Ec_16_004320_1) or (Ec_04_002810_1) or (Ec_20_000720_1) or (Ec_12_003060_1) or (Ec_11_001030_1) or (Ec_08_002270_1) or (Ec_09_002180_1) or (Ec_27_003530_1) or (Ec_16_004320_1) or (Ec_18_003730_1) or (Ec_16_004330_1) or (Ec_17_003520_1 and Ec_18_000990_1) or (Ec_27_006800_2) or (Ec_25_002110_2 and Ec_25_002110_1) or (Ec_12_008380_2 and Ec_12_008380_1) or (Ec_28_000570_1) or (Ec_17_001240_1) or (Ec_01_007830_1) or (Ec_14_006550_1) or (Ec_05_002690_2 and Ec_05_002690_1) or (Ec_00_007360_1) or (Ec_27_004110_2) or (Ec_19_001230_1) or (Ec_03_002210_2)

(3S)-linalool biosynthesis
1. Dimethylallyl-diphosphate:isopentenyl-diphosphate
   prenyl diphosphate + 3-methylbut-3-en-1-yl diphosphate -> geranyl diphosphate + diphosphate  (cytosol)
   Genes: (Ec_17_003520_1) or (Ec_00_007350_1) or (Ec_24_002740_1 and Ec_24_002740_2) or (Ec_01_010010_1) or (Ec_02_001750_1) or (Ec_18_000990_1) or (Ec_24_003910_2 and Ec_24_003910_1) or (Ec_28_001820_1) or (Ec_10_003020_1) or (Ec_21_000990_1) or (Ec_06_007980_1) or (Ec_16_004330_1 and Ec_16_004320_1) or (Ec_04_002810_1) or (Ec_20_000720_1) or (Ec_12_003060_1) or (Ec_11_001030_1) or (Ec_08_002270_1) or (Ec_09_002180_1) or (Ec_27_003530_1) or (Ec_16_004320_1) or (Ec_18_003730_1) or (Ec_16_004330_1) or (Ec_17_003520_1 and Ec_18_000990_1) or (Ec_27_006800_2) or (Ec_25_002110_2 and Ec_25_002110_1) or (Ec_12_008380_2 and Ec_12_008380_1) or (Ec_28_000570_1) or (Ec_17_001240_1) or (Ec_01_007830_1) or (Ec_14_006550_1) or (Ec_05_002690_2 and Ec_05_002690_1) or (Ec_00_007360_1) or (Ec_27_004110_2) or (Ec_19_001230_1) or (Ec_03_002210_2)

(3R)-linalool biosynthesis
1. Dimethylallyl-diphosphate:isopentenyl-diphosphate
   prenyl diphosphate + 3-methylbut-3-en-1-yl diphosphate -> geranyl diphosphate + diphosphate  (cytosol)
   Genes: (Ec_17_003520_1) or (Ec_00_007350_1) or (Ec_24_002740_1 and Ec_24_002740_2) or (Ec_01_010010_1) or (Ec_02_001750_1) or (Ec_18_000990_1) or (Ec_24_003910_2 and Ec_24_003910_1) or (Ec_28_001820_1) or (Ec_10_003020_1) or (Ec_21_000990_1) or (Ec_06_007980_1) or (Ec_16_004330_1 and Ec_16_004320_1) or (Ec_04_002810_1) or (Ec_20_000720_1) or (Ec_12_003060_1) or (Ec_11_001030_1) or (Ec_08_002270_1) or (Ec_09_002180_1) or (Ec_27_003530_1) or (Ec_16_004320_1) or (Ec_18_003730_1) or (Ec_16_004330_1) or (Ec_17_003520_1 and Ec_18_000990_1) or (Ec_27_006800_2) or (Ec_25_002110_2 and Ec_25_002110_1) or (Ec_12_008380_2 and Ec_12_008380_1) or (Ec_28_000570_1) or (Ec_17_001240_1) or (Ec_01_007830_1) or (Ec_14_006550_1) or (Ec_05_002690_2 and Ec_05_002690_1) or (Ec_00_007360_1) or (Ec_27_004110_2) or (Ec_19_001230_1) or (Ec_03_002210_2)

preQ0 biosynthesis
1. GTP 7,8-8,9-dihydrolase
   GTP + H2O -> H+ + formate + 7,8-dihydroneopterin 3'-triphosphate  (cytosol)
   Genes: (Ec_08_006650_2 and Ec_08_006650_1 and Ec_08_006650_3) or (Ec_27_007000_1)

tetrahydromonapterin biosynthesis
1. GTP 7,8-8,9-dihydrolase
   GTP + H2O -> H+ + formate + 7,8-dihydroneopterin 3'-triphosphate  (cytosol)
   Genes: (Ec_08_006650_2 and Ec_08_006650_1 and Ec_08_006650_3) or (Ec_27_007000_1)

L-arginine degradation X (arginine monooxygenase pathway)
1. 4-Guanidinobutanamide amidohydrolase
   4-guanidinobutyramide + H2O -> ammonium + 4-guanidinobutanoate  (cytosol)
   Genes: (Ec_26_006630_1) or (Ec_14_004690_1) or (Ec_12_007530_1)

guanine and guanosine salvage II
1. guanosine hydrolase
   guanosine + H2O -> D-ribofuranose + guanine  (cytosol)
   Genes: (Ec_12_004090_1) or (Ec_14_002390_1) or (Ec_07_007230_1) or (Ec_12_004090_1 and Ec_12_004090_2)
2. GMP:pyrophosphate phosphoribosyltransferase
   guanine + 5-phospho-α-D-ribose 1-diphosphate -> GMP + diphosphate  (cytosol)
   Genes: Ec_01_006480_1

guanine and guanosine salvage
1. GMP:pyrophosphate phosphoribosyltransferase
   guanine + 5-phospho-α-D-ribose 1-diphosphate -> GMP + diphosphate  (cytosol)
   Genes: Ec_01_006480_1

6-hydroxymethyl-dihydropterin diphosphate biosynthesis II (Methanocaldococcus)
1. 2-Amino-4-hydroxy-6-(D-erythro-1,2,3-trihydroxypropyl)-7,8-
   D-erythro-7,8-dihydroneopterin -> glycolaldehyde + 6-(hydroxymethyl)-7,8-dihydropterin  (cytosol)
   Genes: Ec_12_000230_2 and Ec_12_000230_1
2. ATP:2-amino-4-hydroxy-6-hydroxymethyl-7,8-dihydropteridine
   6-(hydroxymethyl)-7,8-dihydropterin + ATP -> H+ + (7,8-dihydropterin-6-yl)methyl diphosphate + AMP  (cytosol)
   Genes: Ec_12_000230_2 and Ec_12_000230_1

tetrahydromethanopterin biosynthesis
1. 2-Amino-4-hydroxy-6-(D-erythro-1,2,3-trihydroxypropyl)-7,8-
   D-erythro-7,8-dihydroneopterin -> glycolaldehyde + 6-(hydroxymethyl)-7,8-dihydropterin  (cytosol)
   Genes: Ec_12_000230_2 and Ec_12_000230_1
2. RXN-15733
   6-[1-hydroxyethyl]-7-methyl-7,8-dihydropterin + ATP -> AMP + [1-(2-amino-7-methyl-4-oxo-7,8-dihydro-3H-pteridin-6-yl)]ethyl diphosphate + H+  (cytosol)
   Genes: Ec_12_000230_2 and Ec_12_000230_1

6-hydroxymethyl-dihydropterin diphosphate biosynthesis V (Pyrococcus)
1. ATP:2-amino-4-hydroxy-6-hydroxymethyl-7,8-dihydropteridine
   6-(hydroxymethyl)-7,8-dihydropterin + ATP -> H+ + (7,8-dihydropterin-6-yl)methyl diphosphate + AMP  (cytosol)
   Genes: Ec_12_000230_2 and Ec_12_000230_1

tetrahydrofolate biosynthesis II
1. 2-Amino-4-hydroxy-6-hydroxymethyl-7,8-dihydropteridine-
   (7,8-dihydropterin-6-yl)methyl diphosphate + 4-aminobenzoate -> 7,8-dihydropteroate + diphosphate  (cytosol)
   Genes: Ec_12_000230_2 and Ec_12_000230_1
2. RXN2DNV-43
   L-glutamate + tetrahydropteroate + ATP -> 5,6,7,8-tetrahydrofolate + phosphate + ADP + H+  (cytosol)
   Genes: (Ec_07_002300_1) or (Ec_14_004730_1)

heme a biosynthesis
1. heme o biosynthesis
   protoheme + (2E,6E)-farnesyl diphosphate + H2O -> ferroheme o + diphosphate  (cytosol)
   Genes: Ec_08_002270_1

histamine biosynthesis
1. L-Histidine carboxy-lyase
   H+ + L-histidine -> CO2 + histamine  (cytosol)
   Genes: Ec_16_001570_1

acyl carrier protein activation
1. holo-[acyl-carrier-protein] synthase
   all apo-acyl carrier proteins + CoA -> adenosine 3',5'-bisphosphate + all holo-acyl carrier proteins + H+  (cytosol)
   Genes: (Ec_06_004620_1) or (Ec_01_000130_1)

acyl carrier protein metabolism
1. holo-[acyl-carrier-protein] synthase
   all apo-acyl carrier proteins + CoA -> adenosine 3',5'-bisphosphate + all holo-acyl carrier proteins + H+  (cytosol)
   Genes: (Ec_06_004620_1) or (Ec_01_000130_1)

cytochrome c biogenesis (system III type)
1. cytochrome c heme-lyase
   protoheme + an apo-[c-type cytochrome] with reduced L-cysteine residues -> a c-type cytochrome  (cytosol)
   Genes: (Ec_10_003030_1) or (Ec_17_000530_1)

cytochrome c biogenesis (system II type)
1. cytochrome c heme-lyase
   protoheme + an apo-[c-type cytochrome] with reduced L-cysteine residues -> a c-type cytochrome  (cytosol)
   Genes: (Ec_10_003030_1) or (Ec_17_000530_1)

coenzyme B biosynthesis
1. Homoisocitrate hydro-lyase
   cis-homoaconitate + H2O -> (1R,2S)-homoisocitrate  (cytosol)
   Genes: (Ec_13_001950_1 and Ec_sdr_f_000030_1) or (Ec_16_001000_1)

L-methionine biosynthesis III
1. 5-methyltetrahydropteroyltri-L-glutamate:L-homocysteine S-methyltransferase
   5-methyltetrahydropteroyl tri-L-glutamate + L-homocysteine -> tetrahydropteroyl tri-L-glutamate + L-methionine  (cytosol)
   Genes: (Ec_28_003190_1) or (Ec_06_000970_1)
2. 5-Methyltetrahydrofolate:L-homocysteine S-methyltransferase
   a 5-methyltetrahydrofolate + L-homocysteine -> L-methionine + a tetrahydrofolate  (cytosol)
   Genes: (Ec_06_000970_1) or (Ec_28_003190_1)

L-threonine biosynthesis
1. ATP:L-homoserine O-phosphotransferase
   L-homoserine + ATP -> O-phospho-L-homoserine + ADP + H+  (cytosol)
   Genes: (Ec_11_006270_1) or (Ec_12_005490_2 and Ec_12_005490_1)
2. O-Phospho-L-homoserine phospho-lyase (adding water)
   O-phospho-L-homoserine + H2O -> phosphate + L-threonine  (cytosol)
   Genes: Ec_13_002160_1

dhurrin degradation
1. 4-Hydroxymandelonitrile hydroxybenzaldehyde-lyase
   (S)-4-hydroxymandelonitrile -> 4-hydroxybenzaldehyde + hydrogen cyanide  (cytosol)
   Genes: Ec_04_001080_1

mevalonate degradation
1. (S)-3-Hydroxy-3-methylglutaryl-CoA acetoacetate-lyase
   (S)-3-hydroxy-3-methylglutaryl-CoA -> acetoacetate + acetyl-CoA  (cytosol)
   Genes: (Ec_26_006120_1) or (Ec_24_003200_1)

ferrichrome A biosynthesis
1. (S)-3-Hydroxy-3-methylglutaryl-CoA acetoacetyl-CoA-lyase
   acetoacetyl-CoA + H2O + acetyl-CoA <-> H+ + CoA + (S)-3-hydroxy-3-methylglutaryl-CoA  (cytosol)
   Genes: (Ec_19_002030_1) or (Ec_21_004360_1) or (Ec_06_007380_1 and Ec_06_007380_2) or (Ec_21_004360_1 and Ec_19_002030_1) or (Ec_04_002480_1) or (Ec_06_007380_1)
2. (S)-3-Hydroxy-3-methylglutaryl-CoA hydro-lyase
   (S)-3-hydroxy-3-methylglutaryl-CoA <-> H2O + 3-methylglutaconyl-CoA  (cytosol)
   Genes: (Ec_17_000320_1) or (Ec_22_002600_1) or (Ec_19_003580_1)

L-serine biosynthesis II
1. hydroxypyruvate reductase
   D-glycerate + NAD(P)+ <-> hydroxypyruvate + NAD(P)H + H+  (cytosol)
   Genes: (Ec_27_000580_1) or (Ec_11_000960_1 and Ec_11_000960_2) or (Ec_04_006300_3 and Ec_04_006300_1)

2,3-dihydroxybenzoate biosynthesis
1. Chorismate hydroxymutase
   chorismate <-> isochorismate  (cytosol)
   Genes: (Ec_27_001300_1) or (Ec_05_002520_4 and Ec_05_002520_1 and Ec_05_002520_5 and Ec_05_002520_3 and Ec_05_002520_2) or (Ec_11_002210_1 and Ec_11_002210_2)

salicylate biosynthesis I
1. Chorismate hydroxymutase
   chorismate <-> isochorismate  (cytosol)
   Genes: (Ec_27_001300_1) or (Ec_05_002520_4 and Ec_05_002520_1 and Ec_05_002520_5 and Ec_05_002520_3 and Ec_05_002520_2) or (Ec_11_002210_1 and Ec_11_002210_2)

salicylate biosynthesis II
1. Chorismate hydroxymutase
   chorismate <-> isochorismate  (cytosol)
   Genes: (Ec_27_001300_1) or (Ec_05_002520_4 and Ec_05_002520_1 and Ec_05_002520_5 and Ec_05_002520_3 and Ec_05_002520_2) or (Ec_11_002210_1 and Ec_11_002210_2)

3,6-anhydro-alpha-L-galactopyranose degradation
1. 2-dehydro-3-deoxy-D-gluconate-6-phosphate
   2-dehydro-3-deoxy-D-gluconate 6-phosphate -> D-glyceraldehyde 3-phosphate + pyruvate  (cytosol)
   Genes: Ec_27_004070_1

4-deoxy-L-threo-hex-4-enopyranuronate degradation
1. 2-dehydro-3-deoxy-D-gluconate-6-phosphate
   2-dehydro-3-deoxy-D-gluconate 6-phosphate -> D-glyceraldehyde 3-phosphate + pyruvate  (cytosol)
   Genes: Ec_27_004070_1

Entner-Doudoroff shunt
1. 2-dehydro-3-deoxy-D-gluconate-6-phosphate
   2-dehydro-3-deoxy-D-gluconate 6-phosphate -> D-glyceraldehyde 3-phosphate + pyruvate  (cytosol)
   Genes: Ec_27_004070_1

D-glucosaminate degradation
1. 2-dehydro-3-deoxy-D-gluconate-6-phosphate
   2-dehydro-3-deoxy-D-gluconate 6-phosphate -> D-glyceraldehyde 3-phosphate + pyruvate  (cytosol)
   Genes: Ec_27_004070_1

D-galacturonate degradation I
1. 2-dehydro-3-deoxy-D-gluconate-6-phosphate
   2-dehydro-3-deoxy-D-gluconate 6-phosphate -> D-glyceraldehyde 3-phosphate + pyruvate  (cytosol)
   Genes: Ec_27_004070_1

D-fructuronate degradation
1. 2-dehydro-3-deoxy-D-gluconate-6-phosphate
   2-dehydro-3-deoxy-D-gluconate 6-phosphate -> D-glyceraldehyde 3-phosphate + pyruvate  (cytosol)
   Genes: Ec_27_004070_1

3-hydroxy-4-methyl-anthranilate biosynthesis I
1. Kynurenine 3-monooxygenase
   L-kynurenine + dioxygen + NADPH + H+ -> 3-hydroxy-L-kynurenine + H2O + NADP+  (cytosol)
   Genes: (Ec_04_005130_1) or (Ec_01_010880_1) or (Ec_27_000060_1) or (Ec_28_000720_1) or (Ec_26_002430_1) or (Ec_28_001680_1) or (Ec_17_003600_1) or (Ec_26_002430_1 and Ec_26_001830_1) or (Ec_26_001830_1)
2. D-tryptophan:oxygen 2,3-oxidoreductase (decyclizing)
   L-tryptophan + dioxygen -> N-Formyl-L-kynurenine  (cytosol)
   Genes: Ec_20_001720_1

L-tryptophan degradation to 2-amino-3-carboxymuconate semialdehyde
1. Kynurenine 3-monooxygenase
   L-kynurenine + dioxygen + NADPH + H+ -> 3-hydroxy-L-kynurenine + H2O + NADP+  (cytosol)
   Genes: (Ec_04_005130_1) or (Ec_01_010880_1) or (Ec_27_000060_1) or (Ec_28_000720_1) or (Ec_26_002430_1) or (Ec_28_001680_1) or (Ec_17_003600_1) or (Ec_26_002430_1 and Ec_26_001830_1) or (Ec_26_001830_1)
2. D-tryptophan:oxygen 2,3-oxidoreductase (decyclizing)
   L-tryptophan + dioxygen -> N-Formyl-L-kynurenine  (cytosol)
   Genes: Ec_20_001720_1

3-hydroxy-4-methyl-anthranilate biosynthesis II
1. Kynurenine 3-monooxygenase
   L-kynurenine + dioxygen + NADPH + H+ -> 3-hydroxy-L-kynurenine + H2O + NADP+  (cytosol)
   Genes: (Ec_04_005130_1) or (Ec_01_010880_1) or (Ec_27_000060_1) or (Ec_28_000720_1) or (Ec_26_002430_1) or (Ec_28_001680_1) or (Ec_17_003600_1) or (Ec_26_002430_1 and Ec_26_001830_1) or (Ec_26_001830_1)
2. D-tryptophan:oxygen 2,3-oxidoreductase (decyclizing)
   L-tryptophan + dioxygen -> N-Formyl-L-kynurenine  (cytosol)
   Genes: Ec_20_001720_1

CMP-legionaminate biosynthesis I
1. D-fructose-6-phosphate amidotransferase
   β-D-fructofuranose 6-phosphate + L-glutamine <-> D-glucosamine 6-phosphate + L-glutamate  (cytosol)
   Genes: (Ec_22_000810_1) or (Ec_26_005360_1) or (Ec_27_002140_1) or (Ec_22_000810_1 and Ec_26_005360_1) or (Ec_08_003540_1)

methylglyoxal degradation V
1. (S)-lactate:ferricytochrome-c 2-oxidoreductase
   (S)-lactate + 2 an oxidized c-type cytochrome -> pyruvate + 2 a reduced c-type cytochrome + 2 H+  (cytosol)
   Genes: (Ec_27_006560_1) or (Ec_01_004430_1)

L-arabinose degradation II
1. Xylitol:NADP+ 4-oxidoreductase (L-xylulose-forming)
   xylitol + NADP+ <-> L-xylulose + NADPH + H+  (cytosol)
   Genes: (Ec_03_002930_1) or (Ec_14_002990_1 and Ec_14_003010_1) or (Ec_14_003000_1 and Ec_14_003010_1 and Ec_14_002990_1 and Ec_14_003030_1) or (Ec_14_003030_1) or (Ec_14_003000_1 and Ec_14_003030_1 and Ec_03_002930_1 and Ec_14_003010_1 and Ec_14_002990_1) or (Ec_14_003000_1) or (Ec_14_003000_1 and Ec_14_003030_1) or (Ec_19_005190_1 and Ec_19_005210_1)

lanosterol biosynthesis
1. (S)-2,3-Epoxysqualene mutase (cyclizing, lanosterol-forming)
   (3S)-2,3-epoxy-2,3-dihydrosqualene -> lanosterol  (cytosol)
   Genes: (Ec_00_010980_1 and Ec_07_006170_1 and Ec_07_006170_2) or (Ec_00_010980_1)

divinyl ether biosynthesis II
1. Linoleate:oxygen 13-oxidoreductase
   dioxygen + linoleate -> (13S)-HPODE  (cytosol)
   Genes: (Ec_21_004180_1) or (Ec_14_004600_1) or (Ec_00_005960_1)

traumatin and (Z)-3-hexen-1-yl acetate biosynthesis
1. Linoleate:oxygen 13-oxidoreductase
   dioxygen + linoleate -> (13S)-HPODE  (cytosol)
   Genes: (Ec_21_004180_1) or (Ec_14_004600_1) or (Ec_00_005960_1)
2. rxn07659
   dioxygen + α-linolenate -> 13(S)-HPOTE  (cytosol)
   Genes: (Ec_21_004180_1) or (Ec_14_004600_1) or (Ec_00_005960_1)

fatty acid biosynthesis (plant mitochondria)
1. malonyl-ACP:[acyl-carrier-protein] transferase
   malonyl-CoA + a soluble [acyl-carrier protein] -> CoA + a malonyl-[acp]  (cytosol)
   Genes: Ec_05_003450_1

mupirocin biosynthesis
1. malonyl-ACP:[acyl-carrier-protein] transferase
   malonyl-CoA + a soluble [acyl-carrier protein] -> CoA + a malonyl-[acp]  (cytosol)
   Genes: Ec_05_003450_1

tetracenomycin C biosynthesis
1. Malonyl-CoA carboxy-lyase
   H+ + malonyl-CoA -> CO2 + acetyl-CoA  (cytosol)
   Genes: (Ec_21_001170_1) or (Ec_21_004180_1)

crotonyl-CoA/ethylmalonyl-CoA/hydroxybutyryl-CoA cycle (engineered)
1. L-Malate glyoxylate-lyase (CoA-acetylating)
   acetyl-CoA + H2O + glyoxylate -> H+ + (S)-malate + CoA  (cytosol)
   Genes: Ec_12_003860_1
2. (R)-2-Methyl-3-oxopropanoyl-CoA CoA-carbonylmutase
   (R)-methylmalonyl-CoA <-> succinyl-CoA  (cytosol)
   Genes: (Ec_21_001900_2 and Ec_21_001900_1) or (Ec_22_003830_2 and Ec_22_003830_1) or (Ec_14_006810_1) or (Ec_06_003780_1) or (Ec_14_000620_1) or (Ec_18_002740_1 and Ec_00_008510_2 and Ec_18_002740_3 and Ec_18_002740_4 and Ec_18_002740_5 and Ec_00_008510_1) or (Ec_23_003880_1) or (Ec_01_007250_1) or (Ec_24_000420_1)

D-mannose degradation I
1. D-mannose-6-phosphate aldose-ketose-isomerase
   D-mannopyranose 6-phosphate <-> β-D-fructofuranose 6-phosphate  (cytosol)
   Genes: (Ec_27_005440_1) or (Ec_28_000050_1) or (Ec_20_000830_1) or (Ec_20_000660_1) or (Ec_28_000080_1) or (Ec_27_005440_1 and Ec_28_000050_1 and Ec_28_000080_1 and Ec_20_000830_1) or (Ec_19_004310_1)

beta-1,4-D-mannosyl-N-acetyl-D-glucosamine degradation
1. D-Mannose 6-phosphate 1,6-phosphomutase
   α-D-mannose 1-phosphate <-> D-mannopyranose 6-phosphate  (cytosol)
   Genes: (Ec_17_001480_1) or (Ec_08_004630_1)
2. D-mannose-6-phosphate aldose-ketose-isomerase
   D-mannopyranose 6-phosphate <-> β-D-fructofuranose 6-phosphate  (cytosol)
   Genes: (Ec_27_005440_1) or (Ec_28_000050_1) or (Ec_20_000830_1) or (Ec_20_000660_1) or (Ec_28_000080_1) or (Ec_27_005440_1 and Ec_28_000050_1 and Ec_28_000080_1 and Ec_20_000830_1) or (Ec_19_004310_1)

mannitol degradation II
1. D-mannose-6-phosphate aldose-ketose-isomerase
   D-mannopyranose 6-phosphate <-> β-D-fructofuranose 6-phosphate  (cytosol)
   Genes: (Ec_27_005440_1) or (Ec_28_000050_1) or (Ec_20_000830_1) or (Ec_20_000660_1) or (Ec_28_000080_1) or (Ec_27_005440_1 and Ec_28_000050_1 and Ec_28_000080_1 and Ec_20_000830_1) or (Ec_19_004310_1)

mannitol biosynthesis
1. D-mannose-6-phosphate aldose-ketose-isomerase
   D-mannopyranose 6-phosphate <-> β-D-fructofuranose 6-phosphate  (cytosol)
   Genes: (Ec_27_005440_1) or (Ec_28_000050_1) or (Ec_20_000830_1) or (Ec_20_000660_1) or (Ec_28_000080_1) or (Ec_27_005440_1 and Ec_28_000050_1 and Ec_28_000080_1 and Ec_20_000830_1) or (Ec_19_004310_1)

PWY3O-1743
1. D-mannose-6-phosphate aldose-ketose-isomerase
   D-mannopyranose 6-phosphate <-> β-D-fructofuranose 6-phosphate  (cytosol)
   Genes: (Ec_27_005440_1) or (Ec_28_000050_1) or (Ec_20_000830_1) or (Ec_20_000660_1) or (Ec_28_000080_1) or (Ec_27_005440_1 and Ec_28_000050_1 and Ec_28_000080_1 and Ec_20_000830_1) or (Ec_19_004310_1)

1,5-anhydrofructose degradation
1. D-mannose-6-phosphate aldose-ketose-isomerase
   D-mannopyranose 6-phosphate <-> β-D-fructofuranose 6-phosphate  (cytosol)
   Genes: (Ec_27_005440_1) or (Ec_28_000050_1) or (Ec_20_000830_1) or (Ec_20_000660_1) or (Ec_28_000080_1) or (Ec_27_005440_1 and Ec_28_000050_1 and Ec_28_000080_1 and Ec_20_000830_1) or (Ec_19_004310_1)
2. beta-D-Glucose 6-phosphate ketol-isomerase
   α-D-glucose 6-phosphate <-> β-D-fructofuranose 6-phosphate  (cytosol)
   Genes: (Ec_13_003530_1) or (Ec_24_002470_1) or (Ec_19_002220_1 and Ec_19_002220_2) or (Ec_13_003810_1 and Ec_13_003530_1) or (Ec_13_003810_1 and Ec_24_002470_1 and Ec_13_003530_1) or (Ec_13_003810_1) or (Ec_19_004310_1)

L-cysteine degradation III
1. 3-mercaptopyruvate:cyanide sulfurtransferase
   a reduced thioredoxin + 2-oxo-3-sulfanylpropanoate -> pyruvate + hydrogen sulfide + an oxidized thioredoxin  (cytosol)
   Genes: (Ec_22_001610_1) or (Ec_16_003300_1 and Ec_16_003300_3 and Ec_16_003300_2) or (Ec_16_003300_1) or (Ec_27_006450_1) or (Ec_15_002720_1)

phenylmercury acetate degradation
1. Hg:NADP+ oxidoreductase
   Hg2+ + NADPH -> Hg0 + NADP+ + H+  (cytosol)
   Genes: (Ec_28_000010_1 and Ec_28_001040_1) or (Ec_28_000010_1)

conversion of succinate to propanoate
1. (R)-2-Methyl-3-oxopropanoyl-CoA CoA-carbonylmutase
   (R)-methylmalonyl-CoA <-> succinyl-CoA  (cytosol)
   Genes: (Ec_21_001900_2 and Ec_21_001900_1) or (Ec_22_003830_2 and Ec_22_003830_1) or (Ec_14_006810_1) or (Ec_06_003780_1) or (Ec_14_000620_1) or (Ec_18_002740_1 and Ec_00_008510_2 and Ec_18_002740_3 and Ec_18_002740_4 and Ec_18_002740_5 and Ec_00_008510_1) or (Ec_23_003880_1) or (Ec_01_007250_1) or (Ec_24_000420_1)

propanoyl CoA degradation I
1. (R)-2-Methyl-3-oxopropanoyl-CoA CoA-carbonylmutase
   (R)-methylmalonyl-CoA <-> succinyl-CoA  (cytosol)
   Genes: (Ec_21_001900_2 and Ec_21_001900_1) or (Ec_22_003830_2 and Ec_22_003830_1) or (Ec_14_006810_1) or (Ec_06_003780_1) or (Ec_14_000620_1) or (Ec_18_002740_1 and Ec_00_008510_2 and Ec_18_002740_3 and Ec_18_002740_4 and Ec_18_002740_5 and Ec_00_008510_1) or (Ec_23_003880_1) or (Ec_01_007250_1) or (Ec_24_000420_1)
2. Propanoyl-CoA:carbon-dioxide ligase (ADP-forming)
   ATP + propanoyl-CoA + hydrogencarbonate <-> H+ + (S)-methylmalonyl-CoA + phosphate + ADP  (cytosol)
   Genes: (Ec_10_006070_1) or (Ec_01_010970_1 and Ec_01_010970_4) or (Ec_09_000410_1 and Ec_09_000410_2) or (Ec_01_010970_3 and Ec_01_010970_1 and Ec_01_010970_4) or (Ec_11_002450_1) or (Ec_01_010970_1) or (Ec_02_002310_1) or (Ec_01_010970_3 and Ec_01_009720_2 and Ec_01_010970_1 and Ec_01_010970_4 and Ec_01_009720_1) or (Ec_01_010970_3) or (Ec_12_008390_1) or (Ec_22_002400_2 and Ec_22_002400_1)

S-methyl-5'-thioadenosine degradation IV
1. Methylthioadenosine methylthioribohydrolase
   S-methyl-5'-thioadenosine + H2O -> 5-(methylsulfanyl)-D-ribose + adenine  (cytosol)
   Genes: Ec_07_007230_1

S-methyl-L-methionine cycle
1. Homocysteine Methyltransferase
   S-methyl-L-methionine + L-homocysteine -> H+ + 2 L-methionine  (cytosol)
   Genes: (Ec_11_005000_2 and Ec_11_005000_3 and Ec_11_005000_1) or (Ec_11_003250_1) or (Ec_10_000380_1) or (Ec_10_000390_1) or (Ec_20_002550_1) or (Ec_10_000400_1) or (Ec_10_000380_1 and Ec_10_000390_1) or (Ec_10_000380_1 and Ec_10_000390_1 and Ec_20_002550_1)

mRNA capping I
1. GTP:mRNA guanylyltransferase
   a diphospho-5'-ribonucleotide-[mRNA] + GTP + H+ -> a 5'-(5'-triphosphoguanosine)-(nucleotide)-[mRNA] + diphosphate  (cytosol)
   Genes: (Ec_00_005900_1) or (Ec_04_002760_1)
2. S-adenosyl-L-methionine:mRNA (guanine-7-N-)-methyltransferase
   S-adenosyl-L-methionine + a 5'-(5'-triphosphoguanosine)-(nucleotide)-[mRNA] -> S-adenosyl-L-homocysteine + a 5'-(N7-methyl 5'-triphosphoguanosine)-(ribonucleotide)-[mRNA]  (cytosol)
   Genes: (Ec_25_002870_2 and Ec_25_002870_1) or (Ec_21_006510_1) or (Ec_26_003040_1) or (Ec_25_002870_2)

di-myo-inositol phosphate biosynthesis
1. 1D-myo-inositol-3-phosphate lyase (isomerizing)
   D-glucopyranose 6-phosphate -> 1D-myo-inositol 3-monophosphate  (cytosol)
   Genes: (Ec_26_005440_1) or (Ec_06_001090_1)

phosphatidylinositol biosynthesis I (bacteria)
1. 1D-myo-inositol-3-phosphate lyase (isomerizing)
   D-glucopyranose 6-phosphate -> 1D-myo-inositol 3-monophosphate  (cytosol)
   Genes: (Ec_26_005440_1) or (Ec_06_001090_1)
2. 1-phosphatidyl-1D-myo-inositol-3-phosphate 3-phosphohydrolase
   a 1-phosphatidyl-1D-myo-inositol 3-phosphate + H2O -> a 1-phosphatidyl-1D-myo-inositol + phosphate  (cytosol)
   Genes: (Ec_24_002770_1) or (Ec_20_002280_1) or (Ec_13_000360_1) or (Ec_08_002390_1) or (Ec_26_006540_1) or (Ec_20_000660_1) or (Ec_05_002630_2 and Ec_05_002630_1) or (Ec_26_006130_1) or (Ec_04_004980_1) or (Ec_24_002650_1) or (Ec_24_002760_1) or (Ec_05_002630_3 and Ec_20_002280_2) or (Ec_03_004420_1) or (Ec_11_006280_1) or (Ec_05_002630_3) or (Ec_12_000980_1 and Ec_24_001910_1) or (Ec_02_001650_1 and Ec_02_001650_3 and Ec_02_001650_2) or (Ec_27_000910_1) or (Ec_13_000360_2)

mycothiol biosynthesis
1. 1D-myo-inositol-3-phosphate lyase (isomerizing)
   D-glucopyranose 6-phosphate -> 1D-myo-inositol 3-monophosphate  (cytosol)
   Genes: (Ec_26_005440_1) or (Ec_06_001090_1)

myo-inositol biosynthesis
1. 1D-myo-inositol-3-phosphate lyase (isomerizing)
   D-glucopyranose 6-phosphate -> 1D-myo-inositol 3-monophosphate  (cytosol)
   Genes: (Ec_26_005440_1) or (Ec_06_001090_1)
2. 1D-myo-Inositol 3-phosphate phosphahydrolase
   1D-myo-inositol 3-monophosphate + H2O -> myo-inositol + phosphate  (cytosol)
   Genes: (Ec_26_000990_1 and Ec_02_005670_1) or (Ec_10_005870_1) or (Ec_12_001850_1) or (Ec_26_000990_1) or (Ec_21_004120_1) or (Ec_02_005670_1) or (Ec_04_003120_1) or (Ec_04_000760_2 and Ec_04_000760_1) or (Ec_06_009150_3 and Ec_06_009150_1 and Ec_06_009150_2)

myo-, chiro- and scyllo-inositol degradation
1. myo-Inositol:NAD+ 2-oxidoreductase
   myo-inositol + NAD+ <-> scyllo-inosose + NADH + H+  (cytosol)
   Genes: (Ec_07_006540_1 and Ec_01_006070_1) or (Ec_21_004700_1 and Ec_21_004700_2) or (Ec_05_000250_1) or (Ec_18_003270_1) or (Ec_05_000250_1 and Ec_18_003270_1)
2. 1D-chiro-inositol:NAD+ oxidoreductase
   1D-chiro-inositol + NAD+ <-> 1-keto-D-chiro-inositol + NADH + H+  (cytosol)
   Genes: (Ec_21_004700_1 and Ec_21_004700_2) or (Ec_05_000250_1) or (Ec_05_000250_1 and Ec_18_003270_1)

myo-inositol degradation II
1. myo-Inositol:NAD+ 2-oxidoreductase
   myo-inositol + NAD+ <-> scyllo-inosose + NADH + H+  (cytosol)
   Genes: (Ec_07_006540_1 and Ec_01_006070_1) or (Ec_21_004700_1 and Ec_21_004700_2) or (Ec_05_000250_1) or (Ec_18_003270_1) or (Ec_05_000250_1 and Ec_18_003270_1)

streptomycin biosynthesis
1. myo-Inositol:NAD+ 2-oxidoreductase
   myo-inositol + NAD+ <-> scyllo-inosose + NADH + H+  (cytosol)
   Genes: (Ec_07_006540_1 and Ec_01_006070_1) or (Ec_21_004700_1 and Ec_21_004700_2) or (Ec_05_000250_1) or (Ec_18_003270_1) or (Ec_05_000250_1 and Ec_18_003270_1)
2. alpha-D-Glucose 1-phosphate 1,6-phosphomutase
   α-D-glucopyranose 1-phosphate <-> D-glucopyranose 6-phosphate  (cytosol)
   Genes: (Ec_06_005460_1) or (Ec_01_006380_3 and Ec_01_006380_1) or (Ec_10_005030_1) or (Ec_16_004100_1) or (Ec_19_004310_1) or (Ec_17_001480_1)

myo-inositol degradation I
1. myo-Inositol:NAD+ 2-oxidoreductase
   myo-inositol + NAD+ <-> scyllo-inosose + NADH + H+  (cytosol)
   Genes: (Ec_07_006540_1 and Ec_01_006070_1) or (Ec_21_004700_1 and Ec_21_004700_2) or (Ec_05_000250_1) or (Ec_18_003270_1) or (Ec_05_000250_1 and Ec_18_003270_1)
2. 3-Oxopropanoate:NAD+ oxidoreductase (decarboxylating,
   3-oxopropanoate + CoA + NAD+ -> acetyl-CoA + CO2 + NADH  (cytosol)
   Genes: (Ec_10_003810_1) or (Ec_06_003440_1) or (Ec_26_001080_1) or (Ec_00_005400_1)

NAD phosphorylation and dephosphorylation
1. ATP:NAD+ 2'-phosphotransferase
   NAD+ + ATP -> H+ + NADP+ + ADP  (cytosol)
   Genes: (Ec_18_003910_1) or (Ec_08_006010_1) or (Ec_12_002060_2 and Ec_12_002060_1) or (Ec_22_000250_1) or (Ec_16_005090_1) or (Ec_07_006370_2 and Ec_07_006370_1) or (Ec_06_002120_1) or (Ec_27_006490_1) or (Ec_18_000560_2) or (Ec_18_000550_1)
2. TRANS-RXN0-277.cp
   NADPH [cytosol] + NAD+ [cytosol] + H+ [cytosol] <-> NADP+ [cytosol] + NADH [cytosol] + H+ [extracellular]
   Genes: (Ec_01_007000_2 and Ec_01_007000_1) or (Ec_21_003320_1)

PWY-8148
1. ATP:NAD+ 2'-phosphotransferase
   NAD+ + ATP -> H+ + NADP+ + ADP  (cytosol)
   Genes: (Ec_18_003910_1) or (Ec_08_006010_1) or (Ec_12_002060_2 and Ec_12_002060_1) or (Ec_22_000250_1) or (Ec_16_005090_1) or (Ec_07_006370_2 and Ec_07_006370_1) or (Ec_06_002120_1) or (Ec_27_006490_1) or (Ec_18_000560_2) or (Ec_18_000550_1)

NAD phosphorylation and transhydrogenation
1. ATP:NAD+ 2'-phosphotransferase
   NAD+ + ATP -> H+ + NADP+ + ADP  (cytosol)
   Genes: (Ec_18_003910_1) or (Ec_08_006010_1) or (Ec_12_002060_2 and Ec_12_002060_1) or (Ec_22_000250_1) or (Ec_16_005090_1) or (Ec_07_006370_2 and Ec_07_006370_1) or (Ec_06_002120_1) or (Ec_27_006490_1) or (Ec_18_000560_2) or (Ec_18_000550_1)
2. TRANS-RXN0-277.cp
   NADPH [cytosol] + NAD+ [cytosol] + H+ [cytosol] <-> NADP+ [cytosol] + NADH [cytosol] + H+ [extracellular]
   Genes: (Ec_01_007000_2 and Ec_01_007000_1) or (Ec_21_003320_1)

NADH to cytochrome bo oxidase electron transfer I
1. NADH dehydrogenase (ubiquinone-8 )
   NADH [cytosol] + a ubiquinone [cytosol] + 5 H+ [cytosol] <-> 4 H+ [extracellular] + NAD+ [cytosol] + a ubiquinol [cytosol]
   Genes: (Ec_20_000640_1) or (Ec_21_004880_1) or (Ec_19_002380_1) or (Ec_06_007580_1) or (Ec_11_003580_1) or (Ec_02_004730_2 and Ec_02_004730_1) or (Ec_19_001720_1) or (Ec_16_004270_1) or (Ec_01_000800_1) or (Ec_17_000170_1) or (Ec_03_000900_1) or (Ec_02_006350_1) or (Ec_25_003330_1) or (Ec_22_003750_1) or (Ec_07_006040_2 and Ec_07_006040_1) or (Ec_21_001150_1) or (Ec_21_003400_1) or (Ec_10_005810_1) or (Ec_08_005450_1) or (Ec_20_001030_1) or (Ec_01_000420_1 and Ec_01_000420_2) or (Ec_11_000550_1) or (Ec_10_001380_1) or (Ec_18_003900_1) or (Ec_05_005740_1) or (Ec_17_000170_2 and Ec_17_000170_1) or (Ec_10_005810_1 and Ec_01_000420_2 and Ec_01_000420_1 and Ec_08_005450_1) or (Ec_20_003980_1 and Ec_20_003980_2) or (Ec_14_001000_1) or (Ec_12_006540_1) or (Ec_01_008630_1) or (Ec_07_006040_2) or (Ec_17_000170_2) or (Ec_06_000160_1) or (Ec_15_004975_1) or (Ec_24_003110_1) or (Ec_07_006040_1)